One subsystem of EL (cumbof/muODE), a genome-scale metabolic model of an organism or community that the file does not name: 3 reactions and 3 genes.

- H2O + PRPP + L-Glutamine -> H+ + PPi + L-Glutamate + 5-Phosphoribosylamine in the cytosol. 5-phosphoribosylamine:diphosphate phospho-alpha-D-ribosyltransferase (glutamate-amidating) (EC 2.4.2.14), encoded by CP001726_1_723. KEGG R01072; MetaNetX MNXR100287.
- ATP + Glycine + 5-Phosphoribosylamine -> H+ + ADP + Phosphate + GAR in the cytosol. 5-Phospho-D-ribosylamine:glycine ligase (ADP-forming) (EC 6.3.4.13), encoded by CP001726_1_35. KEGG R04144; MetaNetX MNXR103139.
- ATP + 5'-Phosphoribosylformylglycinamidine -> H+ + ADP + Phosphate + AIR in the cytosol. 2-(Formamido)-N1-(5-phosphoribosyl)acetamidine cyclo-ligase (ADP-forming) (EC 6.3.3.1), encoded by CP001726_1_724. MetaNetX MNXR108734.

Genes: CP001726_1_723, CP001726_1_35, CP001726_1_724

Subsystem: 5-aminoimidazole ribonucleotide biosynthesis I